Slophii42_110 (maureencarey/paradigm): Energy Metabolism
Organism: an organism or community that the file does not name
3 reactions and 1 gene.
The model file names no subsystems; reactions are grouped by the subsystem or pathway that their identifiers have in BiGG, VMH, KEGG or MetaCyc, so a group may be only a fragment of its pathway.

reaction | equation | compartment | EC | gene rule | PMID
ATP synthase (10 protons for three ATP) | 3 ADP [cytoplasm] + 10 H+ [extracellular] + 3 Phosphate [cytoplasm] => 3 ATP [cytoplasm] + 3 H2O [cytoplasm] + 7 H+ [cytoplasm] | several | - | SLOPH_2046-t26_1-p1 | -
Quinon:iron(III) oxidoreductase | 2 Iron (Fe3+) [extracellular] + Ubiquinol [cytoplasm] => 2 Fe2+ [extracellular] + 2 H+ [extracellular] + Ubiquinone [cytoplasm] | several | - | - | -
NADH dehydrogenase | 3 H+ [cytoplasm] + NADH [cytoplasm] + Ubiquinone [cytoplasm] => 2 H+ [extracellular] + NAD+ [cytoplasm] + Ubiquinol [cytoplasm] | several | - | - | -